Path2Models BMID000000140608: Glycine, serine and threonine metabolism
Organism: Streptococcus pyogenes serotype M4 (strain MGAS10750)
14 reactions and 17 genes.
The model assigns no subsystems; reactions are grouped by the KEGG pathway of their KEGG reaction, so a group may be only a fragment of its pathway. Arrows are two-way because the pipeline did not curate directions.

1. 2-Phospho-D-glycerate 2,3-phosphomutase (MNXR4195_i), EC 5.4.2.1, 5.4.2.4
   3-phospho-D-glycerate ⇌ 2-phospho-D-glycerate  (intracellular)
   Genes: MGAS10750_Spy0516 or MGAS10750_Spy1272 or MGAS10750_Spy1563 or MetaCyc_GI3S_567_MONOMER or MetaCyc_GI3S_1327_MONOMER or MetaCyc_GI3S_1631_MONOMER
   KEGG R01518

2. ATP:(R)-glycerate 2-phosphotransferase (MNXR2757_i), EC 2.7.1.165, 2.7.1.31
   H(+) + 2-phospho-D-glycerate + ADP ⇌ D-glycerate + ATP  (intracellular)
   Genes: MetaCyc_GI3S_1750_MONOMER
   KEGG R08572

3. ATP:(R)-glycerate 3-phosphotransferase (MNXR2756_i), EC 2.7.1.31
   H(+) + 3-phospho-D-glycerate + ADP ⇌ D-glycerate + ATP  (intracellular)
   Genes: MGAS10750_Spy1675 or MetaCyc_GI3S_1750_MONOMER
   KEGG R01514

4. D-Glycerate:NADP+ 2-oxidoreductase (MNXR3016_i), EC 1.1.1.79, 1.1.1.81, 1.1.1.92
   H(+) + 3-hydroxypyruvate + NADPH ⇌ D-glycerate + NADP(+)  (intracellular)
   KEGG R01392

5. dihydrolipoylprotein:NAD+ oxidoreductase (MNXR2572_i), EC 1.8.1.4
   H(+) + NADH(2-) + lipoylprotein ⇌ dihydrolipoylprotein + NAD(+)  (intracellular)
   Genes: MGAS10750_Spy0907
   KEGG R03815

6. S-aminomethyldihydrolipoylprotein:(6S)-tetrahydrofolate aminomethyltransferase (ammonia-forming) (MNXR55550_i), EC 2.1.2.10
   NH4(+) + dihydrolipoylprotein + (6R)-5,10-methylenetetrahydrofolate ⇌ (6S)-5,6,7,8-tetrahydrofolate + S(8)-aminomethyldihydrolipoylprotein  (intracellular)
   Genes: MGAS10750_Spy1016
   KEGG R04125

7. 5,10-Methylenetetrahydrofolate:glycine hydroxymethyltransferase (MNXR2619_i), EC 2.1.2.1
   (6R)-5,10-methylenetetrahydrofolate + H2O + glycine ⇌ L-serine + (6S)-5,6,7,8-tetrahydrofolate  (intracellular)
   Genes: MGAS10750_Spy1016 or MetaCyc_GI3S_1071_MONOMER
   KEGG R00945

8. L-serine ammonia-lyase (MNXR4812_i), EC 4.2.1.13, 4.3.1.15, 4.3.1.17, 4.3.1.19
   NH4(+) + pyruvate ⇌ L-serine  (intracellular)
   Genes: MGAS10750_Spy1957 or MGAS10750_Spy1958 or MetaCyc_GI3S_2034_MONOMER or MetaCyc_GI3S_2035_MONOMER
   KEGG R00220

9. L-Serine:glyoxylate aminotransferase (MNXR5465_i), EC 2.6.1.45
   L-serine + glyoxylate ⇌ glycine + 3-hydroxypyruvate  (intracellular)
   Genes: MGAS10750_Spy1016
   KEGG R00588

10. L-serine hydro-lyase (adding homocysteine; L-cystathionine-forming) (MNXR1363_i), EC 4.2.1.22
   H2O + L-cystathionine dizwitterion ⇌ homocysteine zwitterion + L-serine  (intracellular)
   Genes: MetaCyc_GI3S_1505_MONOMER
   KEGG R01290

11. L-threonine:NAD+ oxidoreductase (MNXR5057_i), EC 1.1.1.103
   2 H(+) + NADH(2-) + L-2-amino-3-oxobutanoate ⇌ L-threonine zwitterion + NAD(+)  (intracellular)
   Genes: MetaCyc_GI3S_1040_MONOMER
   KEGG R01465

12. L-threonine ammonia-lyase (2-oxobutanoate-forming) (MNXR5058_i), EC 4.3.1.19
   NH4(+) + 2-oxobutanoate ⇌ L-threonine zwitterion  (intracellular)
   Genes: MetaCyc_GI3S_2034_MONOMER or MetaCyc_GI3S_2035_MONOMER
   KEGG R00996

13. L-cystathionine cysteine-lyase (deaminating; 2-oxobutanoate-forming) (MNXR1358_i), EC 4.4.1.1
   H2O + L-cystathionine dizwitterion ⇌ NH4(+) + 2-oxobutanoate + L-cysteine zwitterion  (intracellular)
   Genes: MetaCyc_GI3S_1505_MONOMER
   KEGG R01001

14. aminoacetone:oxygen oxidoreductase(deaminating) (MNXR314_i), EC 1.4.3.21, 1.4.3.4
   NH4(+) + hydrogen peroxide + methylglyoxal ⇌ ammonioacetone + H2O + dioxygen  (intracellular)
   KEGG R02529

Genes: MGAS10750_Spy0516, MGAS10750_Spy1272, MGAS10750_Spy1563, MetaCyc_GI3S_567_MONOMER, MetaCyc_GI3S_1327_MONOMER, MetaCyc_GI3S_1631_MONOMER, MGAS10750_Spy1675, MetaCyc_GI3S_1750_MONOMER, MGAS10750_Spy1016, MetaCyc_GI3S_1071_MONOMER, MGAS10750_Spy1957, MGAS10750_Spy1958, MetaCyc_GI3S_2034_MONOMER, MetaCyc_GI3S_2035_MONOMER, MGAS10750_Spy0907, MetaCyc_GI3S_1040_MONOMER, MetaCyc_GI3S_1505_MONOMER